AGORA2 Salmonella enterica subsp enterica serovar Paratyphi A str AKU 12601: Urea cycle
Organism: Salmonella enterica subsp enterica serovar Paratyphi A str AKU 12601
7 reactions and 10 genes.

1. N-acetylglutamate synthase, EC 2.3.1.1
   Acetyl-CoA + L-glutamate -> N-acetyl-L-glutamate(2-) + Coenzyme A + proton  (cytosol)
   Genes: 554290.9.3045_1.peg
   MetaNetX MNXR30582

2. Acetylornithine deacetylase, reversible, EC 3.5.1.14, 3.5.1.16
   N(2)-acetyl-L-ornithine + Water <-> Acetate + Ornithine  (cytosol)
   Genes: 554290.9.1645_10.peg or 554290.9.2829_14.peg or 554290.9.3544_8.peg
   MetaNetX MNXR30607

3. ornithine carbamoyltransferase, EC 2.1.3.3
   Carbamoyl phosphate + Ornithine <-> L-citrulline + proton + hydrogenphosphate  (cytosol)
   Genes: 554290.9.4526_21.peg or 554290.9.4532_21.peg
   MetaNetX MNXR51003

4. Ornithine Decarboxylase, EC 4.1.1.17
   proton + Ornithine -> Carbon dioxide + Putrescine  (cytosol)
   Genes: SSPA_RS10240 or SSPA_RS15070
   Rhea 22967; KEGG R00670; MetaNetX MNXR102209

5. Spermidine Synthase, EC 2.5.1.16
   S-Adenosylmethioninamine + Putrescine -> 5-Methylthioadenosine + proton + Spermidine  (cytosol)
   Genes: SSPA_RS00855
   KEGG R01920; MetaNetX MNXR95860

6. N-acetyl-g-glutamyl-phosphate reductase, EC 1.2.1.38
   2-acetamido-5-oxopentanoate + Nicotinamide adenine dinucleotide phosphate + hydrogenphosphate <-> N-acetyl-L-gamma-glutamyl phosphate(3-) + proton + Nicotinamide adenine dinucleotide phosphate - reduced  (cytosol)
   Genes: 554290.9.4217.peg
   MetaNetX MNXR571

7. L-Glutamate 5-Semialdehyde Dehydratase (Spontaneous)
   L-Glutamate 5-semialdehyde -> 1-Pyrroline-5-carboxylate + Water + proton  (cytosol)
   Rhea 28237; KEGG R03314; MetaNetX MNXR99897